Nucleotide salvage pathway in Streptococcus mutans NN2025
Subsystem of AGORA2 Streptococcus mutans NN2025, a genome-scale metabolic model of Streptococcus mutans NN2025, version 2.01. It holds 4 reactions and 7 genes.

reaction | equation | compartment | EC | gene rule | PMID
Adenine Phosphoribosyltransferase | Adenine + 5-Phospho-alpha-D-ribose 1-diphosphate → AMP + Diphosphate | cytosol | 2.4.2.7, 2.4.2.8 | SMUNN2025_RS03410 or WP_002266213.1 | -
Guanine Phosphoribosyltransferase | Guanine + 5-Phospho-alpha-D-ribose 1-diphosphate → GMP + Diphosphate | cytosol | 2.4.2.22, 2.4.2.7, 2.4.2.8 | hpt [WP_002262637.1] or SMUNN2025_RS00060 | -
Hypoxanthine Phosphoribosyltransferase (Hypoxanthine) | Hypoxanthine + 5-Phospho-alpha-D-ribose 1-diphosphate → IMP + Diphosphate | cytosol | 2.4.2.8 | SMUNN2025_RS00060 or hpt [WP_002262637.1] | -
uracil phosphoribosyltransferase | 5-Phospho-alpha-D-ribose 1-diphosphate + uracil → Diphosphate + UMP | cytosol | 2.4.2.9 | SMUNN2025_RS05980 and (SMUNN2025_RS02430 or upp [WP_002262598.1] or SMUNN2025_RS05980) | -

Genes: SMUNN2025_RS03410, WP_002266213.1, hpt, SMUNN2025_RS00060, SMUNN2025_RS05980, SMUNN2025_RS02430, upp